Streptomycin biosynthesis in Sulfuritalea hydrogenivorans sk43H
Subsystem of KBase model GCF_000828635.1, a genome-scale metabolic model of Sulfuritalea hydrogenivorans sk43H. It holds 6 reactions and 10 genes.
The model file names no subsystems; reactions are grouped by the subsystem or pathway that their identifiers have in BiGG, VMH, KEGG or MetaCyc, so a group may be only a fragment of its pathway.

1. dTTP:alpha-D-glucose-1-phosphate thymidylyltransferase (rxn01675_c0), EC 2.7.7.24
   Glucose-1-phosphate + TTP ⇌ PPi + dTDPglucose  (cytosol)
   Genes: SUTH_RS07570 and SUTH_RS03905
   KEGG R02328

2. dTDPglucose 4,6-hydro-lyase (rxn01997_c0), EC 4.2.1.46
   dTDPglucose → H2O + dTDP-4-oxo-6-deoxy-D-glucose  (cytosol)
   Genes: SUTH_RS13855 and SUTH_RS07575 and SUTH_RS16890
   KEGG R06513

3. dTDP-4-dehydro-6-deoxy-D-glucose 3,5-epimerase (rxn02000_c0), EC 5.1.3.13
   dTDP-4-oxo-6-deoxy-D-glucose ⇌ dTDP-4-oxo-L-rhamnose  (cytosol)
   Genes: SUTH_RS07565 and SUTH_RS16685
   KEGG R06514

4. dTDP-6-deoxy-L-mannose:NADP+ 4-oxidoreductase (rxn02003_c0), EC 1.1.1.133
   NADP + dTDP-rhamnose ⇌ NADPH + H+ + dTDP-4-oxo-L-rhamnose  (cytosol)
   Genes: SUTH_RS07560
   KEGG R02777

5. 1D-myo-Inositol 3-phosphate phosphohydrolase (rxn00883_c0), EC 3.1.3.25
   H2O + Inositol 3-phosphate → Phosphate + L-Inositol  (cytosol)
   Genes: SUTH_RS07950
   KEGG R01187

6. ATP:D-glucose 6-phosphotransferase (rxn00216_c0), EC 2.7.1.1, 2.7.1.2
   ATP + D-Glucose ⇌ ADP + H+ + D-glucose-6-phosphate  (cytosol)
   Genes: SUTH_RS15770
   KEGG R00299

Genes: SUTH_RS07565, SUTH_RS16685, SUTH_RS13855, SUTH_RS07575, SUTH_RS16890, SUTH_RS07570, SUTH_RS03905, SUTH_RS07950, SUTH_RS15770, SUTH_RS07560